Arginine and proline metabolism in Enterococcus faecalis Merz96
Subsystem of AGORA2 Enterococcus faecalis Merz96, a genome-scale metabolic model of Enterococcus faecalis Merz96, version 2.01. It holds 22 reactions and 44 genes.

reaction | equation | compartment | EC | gene rule | PMID
5-deoxyadenosine nuclosidase | 5-Deoxyadenosine + H2O -> 5-deoxyribose + Adenine | cytosol | - | - | -
Adenosylmethionine Decarboxylase | S-Adenosyl-L-methionine + H+ -> S-Adenosylmethioninamine + CO2 | cytosol | 4.1.1.50 | - | -
Agmantine deiminase | agmatinium(2+) + H2O -> N-Carbamoylputrescine + Ammonium | cytosol | 3.5.3.12 | WP_002368030.1 or EFGG_RS0105730 or WP_002390511.1 or EFGG_RS08260 | -
Arginine deiminase | L-arginine + H2O -> L-citrulline + Ammonium | cytosol | 3.5.3.6 | (WP_002356129.1 or EFGG_RS12450) or (WP_002356129.1 or EFGG_RS12450) | -
Carbamate kinase | ATP + CO2 + Ammonium <-> ADP + Carbamoyl phosphate + 2 H+ | cytosol | 2.7.2.2 | EFGG_RS12440 or WP_002368031.1 or EFGG_RS08265 or EFGG_RS14705 or WP_002368908.1 or EFGG_RS06900 | -
N-acetylornithine carbamoyltransferase | N(2)-acetyl-L-ornithine + Carbamoyl phosphate -> N-Acetyl-L-citrulline + phosphate | cytosol | 2.1.3.9 | WP_002369388.1 or EFGG_RS18290 | -
L-Erythro-4-Hydroxyglutamate:2-Oxoglutarate Aminotransferase | 2-Oxoglutarate + erythro-4-hydroxy-L-glutamate(1-) -> 4-hydroxy-2-oxoglutarate(2-) + L-glutamate | cytosol | 2.6.1.1 | EFGG_RS12400 or WP_002368990.1 or EFGG_RS15405 or WP_002368148.1 or EFGG_RS08985 | -
2-dehydro-3-deoxy-phosphogluconate aldolase | 4-hydroxy-2-oxoglutarate(2-) <-> glyoxylate + Pyruvate | cytosol | 4.1.2.14 | ((EFGG_RS07475 or EFGG_RS07070 or EFGG_RS11260) and (EFGG_RS07070 or EFGG_RS07475 or EFGG_RS11260 or WP_002359031.1)) or (EFGG_RS07475 or EFGG_RS07070 or EFGG_RS11260 or WP_002359031.1) | -
glutamate 5-kinase | ATP + L-glutamate -> ADP + L-Glutamate 5-phosphate | cytosol | 2.7.2.11 | 565645.4.1176.peg | -
Glutamate-5-semialdehyde dehydrogenase, reversible | L-Glutamate 5-phosphate + H+ + NADPH <-> L-Glutamate 5-semialdehyde + NADP+ + phosphate | cytosol | 1.2.1.41 | 565645.4.1177.peg | -
ornithine transacetylase | N(2)-acetyl-L-ornithine + L-glutamate <-> N-acetyl-L-glutamate(2-) + Ornithine | cytosol | 2.3.1.35 | 565645.4.2571_17.peg or 565645.4.638_17.peg | -
L-Arginine:glycine amidinotransferase | 4-Aminobutanoate + L-arginine <-> 4-Guanidinobutanoate + Ornithine | cytosol | - | EFGG_RS13325 | -
4-Guanidinobutanoate amidinohydrolase | 4-Guanidinobutanoate + H2O <-> 4-Aminobutanoate + Urea | cytosol | - | EFGG_RS20480 or EFGG_RS20485 or EFGG_RS06920 or WP_002367937.1 or EFGG_RS06870 or EFGG_RS07440 | -
ornithine cyclodeaminase | Ornithine -> Ammonium + L-proline | cytosol | 4.3.1.12 | 565645.4.1110.peg or 565645.4.55.peg | -
L-ProlineNADP+ 5-oxidoreductase | NADP+ + L-proline <-> 1-Pyrroline-5-carboxylate + 2 H+ + NADPH | cytosol | 1.5.1.2 | EFGG_RS09320 or WP_002362189.1 or WP_002368192.1 or EFGG_RS15200 | -
L-ProlineNAD+ 5-Oxidoreductase | NAD+ + L-proline -> 1-Pyrroline-5-carboxylate + 2 H+ + NADH | cytosol | 1.5.1.2, 1.5.99.8 | EFGG_RS15200 or WP_002368192.1 or EFGG_RS09320 or WP_002362189.1 | -
ornithine transaminase | 2-Oxoglutarate + Ornithine -> L-Glutamate 5-semialdehyde + L-glutamate | cytosol | 2.6.1.13 | - | -
Glutathionylspermidine amidase | Glutathionylspermidine + H2O -> Reduced glutathione + Spermidine | cytosol | 3.5.1.78 | WP_002389547.1 | -
Spermidine:putrescine 4-aminobutyltransferase | Putrescine + Spermidine <-> trimethylenediaminium + Homospermidine | cytosol | - | WP_002390700.1 or WP_002358342.1 | -
Putrescine:putrescine 4-aminobutyltransferase (ammonia-forming) | 2 Putrescine <-> Homospermidine + Ammonium | cytosol | - | WP_002390700.1 or WP_002358342.1 | -
methylthioadenosine nucleosidase | 5-Methylthioadenosine + H2O -> 5-Methylthio-D-ribose + Adenine | cytosol | 3.2.2.16 | EFGG_RS14045 and EFGG_RS14045 | -
Succinylarginine dihydrolase | 2 H2O + 2 H+ + N2-Succinyl-L-arginine -> CO2 + 2 Ammonium + N2-Succinyl-L-ornithine | cytosol | 2.6.1.69 | EFGG_RS12450 or WP_002356129.1 | -